reduced_model_S36 (LewisLabUCSD/iCHO3K): FATTY ACID METABOLISM (part 1 of 8)
Organism: an organism or community that the file does not name
1347 reactions and 129 genes.

1. 3-hydroxyacyl-CoA dehydratase (n-C10:0) (3HAD100m)
   (s)-3-hydroxydecanoyl-coa <=> h2o + trans-dec-2-enoyl-coa  (mitochondrion)
   Genes: Ehhadh or Echs1

2. Trans-Dec-2-Enoyl Coenzyme A Reductase (r0735)
   NADP+ + decanoyl-coa (n-c10:0coa) <=> H+ + NADPH + trans-dec-2-enoyl-coa  (mitochondrion)
   Genes: Pecr or Mecr

3. 3-hydroxyacyl-CoA dehydratase (n-3,C10:2) (3HAD102n3m)
   h2o + 2-trans-7-cis-decadienoyl-coa <=> (S)-3-hydroxy-(7Z)-decanoyl-CoA  (mitochondrion)
   Genes: Hadha

4. 3-hydroxyacyl-CoA dehydrogenase (n-3,C10:2) (3HDH102n3m)
   NAD+ + (S)-3-hydroxy-(7Z)-decanoyl-CoA => H+ + NADH + (S)-3-oxo-(7Z)-decanoyl-CoA  (mitochondrion)
   Genes: Hadha

5. acetyl-CoA C-acyltransferase (n-3,C10:2) (ACACT102n3m)
   CoA + (S)-3-oxo-(7Z)-decanoyl-CoA => acetyl-coa + 5-octenoyl coenzyme a  (mitochondrion)
   Genes: Acaa2 or Hadhb

6. acetyl-CoA C-acyltransferase (n-7,C14:1) (ACACT141n7m)
   CoA + 3-oxomyrist-7-enoyl coenzyme a <=> acetyl-coa + (5z)-dodecenoyl-coa  (mitochondrion)
   Genes: Acaa2 or Hadhb

7. acetyl-CoA C-acyltransferase (n-9,C18:1) (ACACT161n9m)
   CoA + 3-ketopalmitoleoyl-CoA <=> acetyl-coa + cis-7-tetradecenoyl-CoA  (mitochondrion)
   Genes: Acaa2 or Hadhb

8. Acetyl Coenzyme A C-Acyltransferase (HMR_3455)
   acetyl-coa + 4z,7z,10z-hexadecatrienoyl coenzyme a <=> CoA + 3-oxo-(6Z,9Z,12Z,15Z)-ocatadecatetraenoyl-CoA  (mitochondrion)
   Genes: Acaa2

9. acetyl-CoA C-acyltransferase (n-6,C18:3) (ACACT183n6m)
   CoA + 3-oxo-(6Z,9Z,12Z,15Z)-ocatadecatetraenoyl-CoA => acetyl-coa + 4z,7z,10z-hexadecatrienoyl coenzyme a  (mitochondrion)
   Genes: Acaa2 or Hadhb or Acaa2

10. acyl-CoA dehydrogenase (n-6,C16:3) (ACOAD163n6m)
   FAD + 4z,7z,10z-hexadecatrienoyl coenzyme a => FADH2 + (2Z,4Z,7Z,10Z)-hexadecatetraenoyl-CoA  (mitochondrion)
   Genes: Acadl or Acadvl or Acad9

11. 2,4 Dienoyl-CoA reductase (n-6,C16:3) (DECR163n6m)
   H+ + NADPH + (2Z,4Z,7Z,10Z)-hexadecatetraenoyl-CoA <=> NADP+ + 3z,7z,10z-hexadecatrienoyl coenzyme a  (mitochondrion)
   Genes: Decr1

12. Dodecenoyl-CoA isomerase (n-6,C16:3) (DDCI163n6m)
   trans,cis,cis-2,7,10-hexadecatrienoyl-coa <=> 3z,7z,10z-hexadecatrienoyl coenzyme a  (mitochondrion)
   Genes: Eci2 or Eci1

13. 2, 4-Dienoyl Coenzyme A Reductase (NADPH) (HMR_3457)
   H+ + NADPH + (2E,4Z,7Z,10Z)-hexadecatetraenoyl-CoA <=> NADP+ + 3z,7z,10z-hexadecatrienoyl coenzyme a  (mitochondrion)
   Genes: Decr1 or Decr2

14. Fatty Acid Beta Oxidation (C16:4->C16:3), Mitochondrial (FAOXC164GC163m)
   H+ + NADPH + (2Z,4Z,7Z,10Z)-hexadecatetraenoyl-CoA => NADP+ + 3,7,10-hexadecatrienoyl coenzyme a  (mitochondrion)
   Genes: Decr1

15. Isomerization (C16:3), Mitochondrial (FAOXC163Gm)
   3,7,10-hexadecatrienoyl coenzyme a => 2,7,10-hexadecatrienoyl coenzyme a  (mitochondrion)
   Genes: Eci1

16. Fatty Acid Beta Oxidation (C16:3->C14:2), Mitochondrial (FAOXC163GC142m)
   h2o + CoA + NAD+ + 2,7,10-hexadecatrienoyl coenzyme a => acetyl-coa + H+ + NADH + cis,cis-myristo-5,8-dienoyl coenzyme a  (mitochondrion)
   Genes: Hadha and Hadhb

17. Acetyl Coenzyme A C-Acyltransferase (RE3006M)
   CoA + 3-oxo-cis-8-tetradecenoyl coenzyme a <=> acetyl-coa + cis-6-dodecenoyl coenzyme a  (mitochondrion)
   Genes: Acaa2 or Hadhb or Scp2

18. Acyl Coenzyme A Oxidase (RE3624M)
   o2 + cis-6-dodecenoyl coenzyme a => hydrogen peroxide + (2-trans,6-cis)-dodeca-2,6-dienoyl-CoA  (mitochondrion)
   Genes: Acox1

19. Dodecenoyl-CoA isomerase (n-6,C14:2) (DDCI142n6m)
   (2-trans,6-cis)-dodeca-2,6-dienoyl-CoA <=> cis,cis-3,6-dodecadienoyl coenzyme a  (mitochondrion)
   Genes: Eci2 or Eci1

20. Beta oxidation of long chain fatty acid (FAOXC122_3Z_6Zm)
   h2o + CoA + NAD+ + cis,cis-3,6-dodecadienoyl coenzyme a => acetyl-coa + H+ + NADH + 4-cis-decenoyl-coa (c10:1 fatty acyl-coa, derived from c18:2)  (mitochondrion)
   Genes: (Eci1 or LOC100773350) and (Echs1 or Hadh) and Hadha and (Acaa2 or Hadhb)

21. Acetyl Coenzyme A C-Acyltransferase (RE3189M)
   CoA + 3-oxo-4(r),8-dimethyl-nonanoyl-coa <=> acetyl-coa + 2(r),6-dimethyl-heptanoyl coenzyme a  (mitochondrion)
   Genes: Acaa2 or Hadhb or Scp2

22. Alpha-Methylacyl Coenzyme A Racemase (RE3195M)
   2(s),6-dimethyl-heptanoyl coenzyme a <=> 2(r),6-dimethyl-heptanoyl coenzyme a  (mitochondrion)
   Genes: LOC100758278

23. Acetyl Coenzyme A C-Acyltransferase (RE3191M)
   CoA + 3-oxo-4-methyl-pentanoyl coenzyme a <=> acetyl-coa + isobutyryl-coa  (mitochondrion)
   Genes: Acaa2 or Hadhb or Scp2

24. Beta oxidation of fatty acid (FAOXC101_4Zm)
   h2o + CoA + NAD+ + NADPH + FAD + 4-cis-decenoyl-coa (c10:1 fatty acyl-coa, derived from c18:2) => acetyl-coa + NADH + NADP+ + FADH2 + octanoyl-coa (n-c8:0coa)  (mitochondrion)
   Genes: Acadm or Acadl or (Acadvl and Hadha and Hadhb and Decr1 and Eci1) or LOC100773350 or Eci2

25. Trans-2-enoyl-CoA reductase (NADPH) (C8:0) (ACOAR3m), EC 1.3.1.38, 1.3.1.8
   H+ + NADPH + (2e)-octenoyl coenzyme a <=> NADP+ + octanoyl-coa (n-c8:0coa)  (mitochondrion)
   Genes: Mecr

26. mitochondrial acyl-CoA thioesterase (C8:0) (ACOATE80m)
   h2o + octanoyl-coa (n-c8:0coa) => CoA + H+ + octanoate (n-c8:0)  (mitochondrion)
   Genes: Acot7 or Them4 or Acot13

27. fatty-acid--CoA ligase (n-C8:0), mitochondrial (FACOAL80im)
   CoA + atp c10h12n5o13p3 + octanoate (n-c8:0) => amp c10h12n5o7p + diphosphate + octanoyl-coa (n-c8:0coa)  (mitochondrion)
   Genes: LOC100767739 or LOC100767354 or Acsm3 or Acsf2

28. acyl-CoA dehydrogenase (n-C8:0) (HMR_3149)
   FAD + octanoyl-coa (n-c8:0coa) => FADH2 + (2e)-octenoyl coenzyme a  (mitochondrion)
   Genes: Acadm or Acadl

29. Trans-Oct-2-Enoyl Coenzyme A Reductase (r0633)
   NADP+ + octanoyl-coa (n-c8:0coa) <=> H+ + NADPH + (2e)-octenoyl coenzyme a  (mitochondrion)
   Genes: Pecr or Mecr

30. 3-hydroxyacyl-CoA dehydratase (n-C8:0) (r0731)
   h2o + (2e)-octenoyl coenzyme a <=> (s)-3-hydroxyoctanoyl-coa  (mitochondrion)
   Genes: Hadha

31. 3-hydroxyacyl-CoA dehydrogenase (n-C8:0) (r0730)
   NAD+ + (s)-3-hydroxyoctanoyl-coa => H+ + NADH + 3-oxo-octanoyl coenzyme a  (mitochondrion)
   Genes: Hadha or Ehhadh or Hadh or Hsd17b10 or Hadhb

32. acetyl-CoA C-acyltransferase (n-C8:0) (r0732)
   CoA + 3-oxo-octanoyl coenzyme a => acetyl-coa + hexanoyl-coa (n-c6:0coa)  (mitochondrion)
   Genes: Acaa2 or Hadhb or Scp2

33. Transport of Hexanoyl Coenzyme A (N-C6:0CoA) from Mitochondria into Cytosol (HEXCOAACBP)
   hexanoyl-coa (n-c6:0coa) [mitochondrion] => hexanoyl coenzyme a (n-c6:0coenzyme a) [cytosol]
   Genes: Dbi

34. Production of Hexanoylcarnitine (C60CPT1)
   hexanoyl coenzyme a (n-c6:0coenzyme a) + l-carnitine <=> CoA + hexanoyl carnitine  (cytosol)
   Genes: Cpt1a or Cpt1b or Cpt1c

35. acyl-CoA dehydrogenase (n-C6:0) (HMR_3156)
   FAD + hexanoyl-coa (n-c6:0coa) => FADH2 + trans-hex-2-enoyl-coa  (mitochondrion)
   Genes: Acads or Acadm or Acadsb or Acadl

36. 3-hydroxyacyl-CoA dehydratase (n-C6:0) (3HAD60m)
   h2o + trans-hex-2-enoyl-coa <=> (S)-3-Hydroxyhexanoyl-CoA  (mitochondrion)
   Genes: Hadha

37. 3-hydroxyacyl-CoA dehydrogenase (n-C6:0) (r0733)
   NAD+ + (S)-3-Hydroxyhexanoyl-CoA => H+ + NADH + 3-oxohexanoyl-coa  (mitochondrion)
   Genes: Hadha or Ehhadh or Hadh or Hsd17b10 or Hadhb

38. acetyl-CoA C-acyltransferase (n-C6:0) (r0287)
   CoA + 3-oxohexanoyl-coa => acetyl-coa + butanoyl-coa  (mitochondrion)
   Genes: Acaa2 or Hadhb or Scp2

39. Dodecenoyl-CoA isomerase (n-3,C8:1) (DDCI81n3m)
   trans-hex-2-enoyl-coa <=> 3-hexenoyl coenzyme a  (mitochondrion)
   Genes: Eci2 or Eci1

40. Beta oxidation of fatty acid (FAOXC61_3Zm)
   h2o + CoA + NAD+ + 3-hexenoyl coenzyme a => acetyl-coa + H+ + NADH + butanoyl-coa  (mitochondrion)
   Genes: (Eci1 or LOC100773350 or Eci2) and Hadha and Hadhb

41. Trans-Hex-2-Enoyl Coenzyme A Reductase (r0791)
   H+ + NADPH + trans-hex-2-enoyl-coa <=> NADP+ + hexanoyl-coa (n-c6:0coa)  (mitochondrion)
   Genes: Pecr or Mecr

42. Acyl-CoA Oxidase (r1450)
   ubiquinone-10 + hexanoyl-coa (n-c6:0coa) <=> ubiquinol-10 + trans-hex-2-enoyl-coa  (mitochondrion)
   Genes: Acox3 or Acox1

43. acyl-CoA dehydrogenase (n-6,C10:1) (FAOXC101C102m)
   FAD + 4-cis-decenoyl-coa (c10:1 fatty acyl-coa, derived from c18:2) => FADH2 + 2-trans-4-cis-decadienoyl-coa  (mitochondrion)
   Genes: Acadl or Acadvl or Acad9

44. 2,4 Dienoyl-CoA reductase (n-6,C10:1) (FAOXC102C101m)
   H+ + NADPH + 2-trans-4-cis-decadienoyl-coa <=> NADP+ + trans-3-decenoyl-CoA  (mitochondrion)
   Genes: Decr1

45. Beta oxidation fatty acid (FAOXC101_3Em)
   h2o + CoA + NAD+ + trans-3-decenoyl-CoA => acetyl-coa + H+ + NADH + octanoyl-coa (n-c8:0coa)  (mitochondrion)
   Genes: (Eci1 or LOC100773350 or Eci2) and Hadha and Hadhb

46. 2, 4-Dienoyl Coenzyme A Reductase (NADPH) (HMR_3296)
   H+ + NADH + 2-trans-4-cis-decadienoyl-coa => NAD+ + trans-3-decenoyl-CoA  (mitochondrion)
   Genes: Decr1 or Decr2

47. Acyl Coenzyme A Oxidase (RE3626M)
   o2 + 4-cis-decenoyl-coa (c10:1 fatty acyl-coa, derived from c18:2) => hydrogen peroxide + 2-trans-4-cis-decadienoyl-coa  (mitochondrion)
   Genes: Acox1

48. Isomerization (C12:2), Mitochondrial (FAOXC122m)
   cis,cis-3,6-dodecadienoyl coenzyme a => 2,6-dodecadienoyl coenzyme a  (mitochondrion)
   Genes: Eci1

49. Fatty Acid Beta Oxidation (C12:2->C10:1), Mitochondrial (FAOXC122C101m)
   h2o + CoA + NAD+ + 2,6-dodecadienoyl coenzyme a => acetyl-coa + H+ + NADH + 4-cis-decenoyl-coa (c10:1 fatty acyl-coa, derived from c18:2)  (mitochondrion)
   Genes: (Echs1 or Hadh) and Hadha and (Acaa2 or Hadhb)

50. Dodecenoyl Coenzyme A Isomerase (HMR_3288)
   2 H+ + FAD + cis,cis-3,6-dodecadienoyl coenzyme a => FADH2 + (2-trans,6-cis)-dodeca-2,6-dienoyl-CoA  (mitochondrion)
   Genes: Ech1 or Eci1 or Eci2

51. 3-hydroxyacyl-CoA dehydratase (n-6,C12:2) (RE1520M)
   h2o + (2-trans,6-cis)-dodeca-2,6-dienoyl-CoA <=> (3s)-3-hydroxydodec-cis-6-enoyl-coa  (mitochondrion)
   Genes: Hadha

52. 3-hydroxyacyl-CoA dehydrogenase (n-6,C12:1) (RE1527M)
   NAD+ + (3s)-3-hydroxydodec-cis-6-enoyl-coa => H+ + NADH + 3-oxolaur-6-cis-enoyl-coa  (mitochondrion)
   Genes: Hadha or Hadh

53. acetyl-CoA C-acyltransferase (n-6,C12:1) (ACACT121n6em)
   CoA + 3-oxolaur-6-cis-enoyl-coa => acetyl-coa + trans4decenoyl coenzyme a  (mitochondrion)
   Genes: Acaa2 or Hadhb

54. acyl-CoA dehydrogenase (n-6,C10:1) (FAOXTC101TC102m)
   FAD + trans4decenoyl coenzyme a => FADH2 + cis2trans4decadienoyl coenzyme a  (mitochondrion)
   Genes: Acadm or Acadl or Acadvl or Acad9

55. 3-hydroxyacyl-CoA dehydrogenase (n-6,C10:1) (3HDH101n6em)
   H+ + NADH + cis2trans4decadienoyl coenzyme a => NAD+ + trans-3-decenoyl-CoA  (mitochondrion)
   Genes: Hadha or Hadh

56. acetyl-CoA C-acyltransferase (n-6,C12:1) (RE1534M)
   CoA + 3-oxolaur-6-cis-enoyl-coa => acetyl-coa + 4-cis-decenoyl-coa (c10:1 fatty acyl-coa, derived from c18:2)  (mitochondrion)
   Genes: Acaa2 or Hadhb

57. Fatty Acid Beta Oxidation (C14:2->C12:2), Mitochondrial (FAOXC142_5Z_8Zm)
   h2o + CoA + NAD+ + FAD + cis,cis-myristo-5,8-dienoyl coenzyme a => acetyl-coa + H+ + NADH + FADH2 + cis,cis-3,6-dodecadienoyl coenzyme a  (mitochondrion)
   Genes: Acadvl and Hadha and Hadhb

58. acyl-CoA dehydrogenase (n-6,C14:2) (RE1518M)
   FAD + cis,cis-myristo-5,8-dienoyl coenzyme a => FADH2 + trans-2-cis,cis-5,8-tetradecatrienoyl coenzyme a  (mitochondrion)
   Genes: Acadm or Acadl

59. 3-hydroxyacyl-CoA dehydratase (n-6,C14:2) (RE1521M)
   h2o + trans-2-cis,cis-5,8-tetradecatrienoyl coenzyme a <=> 3(s)-hydroxy-5z,8z-tetradecadienoyl coenzyme a  (mitochondrion)
   Genes: Hadha

60. 3-hydroxyacyl-CoA dehydrogenase (n-6,C14:2) (RE1526M)
   NAD+ + 3(s)-hydroxy-5z,8z-tetradecadienoyl coenzyme a => H+ + NADH + 3-oxo-cis,cis-5,8-tetradecadienoyl-coa  (mitochondrion)
   Genes: Hadha

61. acetyl-CoA C-acyltransferase (n-6,C14:2) (RE1533M)
   CoA + 3-oxo-cis,cis-5,8-tetradecadienoyl-coa => acetyl-coa + cis,cis-3,6-dodecadienoyl coenzyme a  (mitochondrion)
   Genes: Acaa2 or Hadhb

62. Dodecenoyl Coenzyme A Isomerase (RE2999M)
   trans-2-cis,cis-5,8-tetradecatrienoyl coenzyme a <=> (3e,5z,8z)-tetradecatrienoyl coenzyme a  (mitochondrion)
   Genes: Eci1 or Eci2 or Ehhadh

63. RE3000M
   (3e,5z,8z)-tetradecatrienoyl coenzyme a <=> trans-2-cis,cis-4,8-tetradecatrienoyl coenzyme a  (mitochondrion)
   Genes: Ech1

64. 2,4-Dienoyl Coenzyme A Reductase (NADPH) (RE3001M)
   H+ + NADPH + trans-2-cis,cis-4,8-tetradecatrienoyl coenzyme a <=> NADP+ + trans-3-cis-8-tetradecadienoyl coenzyme a  (mitochondrion)
   Genes: Decr1

65. Dodecenoyl Coenzyme A Isomerase (RE3003M)
   trans-2-cis-8-tetradecadienoyl coenzyme a <=> trans-3-cis-8-tetradecadienoyl coenzyme a  (mitochondrion)
   Genes: Eci1 or Eci2 or Ehhadh

66. Acyl Coenzyme A Oxidase (RE2998M)
   o2 + cis,cis-myristo-5,8-dienoyl coenzyme a => hydrogen peroxide + trans-2-cis,cis-5,8-tetradecatrienoyl coenzyme a  (mitochondrion)
   Genes: Acox1

67. Beta oxidation of long chain fatty acid (FAOXC163_4Z_7Z_10Zm)
   h2o + CoA + NAD+ + NADPH + FAD + 4z,7z,10z-hexadecatrienoyl coenzyme a => acetyl-coa + NADH + NADP+ + FADH2 + cis,cis-myristo-5,8-dienoyl coenzyme a  (mitochondrion)
   Genes: (Acadvl or Acadl) and (Echs1 or Hadh or Hadha) and (Acaa2 or Hadhb) and (Eci1 or LOC100773350)

68. Medium-Chain Acyl Coenzyme A Dehydrogenase (HMR_3456)
   o2 + 4z,7z,10z-hexadecatrienoyl coenzyme a => hydrogen peroxide + (2E,4Z,7Z,10Z)-hexadecatetraenoyl-CoA  (mitochondrion)
   Genes: Acadvl or Acadl or Acadm or Acad9

69. acetyl-CoA C-acyltransferase (n-3,C18:4) (ACACT184n3m)
   CoA + 3-oxo-(6Z,9Z,12Z,15Z)-ocatadecatetraenoyl-CoA => acetyl-coa + (4Z,7Z,10Z,13Z)-hexadecatetraenoyl-CoA  (mitochondrion)
   Genes: Acaa2 or Hadhb

70. Beta oxidation of fatty acid (FAOXC164_4Z_7Z_10Z_13Zm)
   h2o + CoA + NAD+ + NADPH + FAD + (4Z,7Z,10Z,13Z)-hexadecatetraenoyl-CoA => acetyl-coa + NADH + NADP+ + FADH2 + cis,cis,cis-5,8,11-tetradecatrienoyl-coa  (mitochondrion)
   Genes: (Acadvl or Acadl) and (Echs1 or Hadh or Hadha) and (Acaa2 or Hadhb) and (Eci1 or LOC100773350) and (Eci1 or LOC100773350 or Eci2)

71. acyl-CoA dehydrogenase (n-3,C14:3) (ACOAD143n3m)
   FAD + cis,cis,cis-5,8,11-tetradecatrienoyl-coa => FADH2 + (2Z,5Z,8Z,11Z)-tetradecatetraenoyl-CoA  (mitochondrion)
   Genes: Acadm or Acadl

72. 3-hydroxyacyl-CoA dehydratase (n-3,C14:3) (3HAD143n3m)
   h2o + (2Z,5Z,8Z,11Z)-tetradecatetraenoyl-CoA <=> (S)-3-hydroxy-(5Z,8Z,11Z)-tetradecatrienoyl-CoA  (mitochondrion)
   Genes: Hadha

73. 3-hydroxyacyl-CoA dehydrogenase (n-3,C14:3) (3HDH143n3m)
   NAD+ + (S)-3-hydroxy-(5Z,8Z,11Z)-tetradecatrienoyl-CoA => H+ + NADH + 3-oxo-(5Z,8Z,11Z)-tetradecatrienoyl-CoA  (mitochondrion)
   Genes: Hadha

74. acetyl-CoA C-acyltransferase (n-3,C14:3) (ACACT143n3m)
   CoA + 3-oxo-(5Z,8Z,11Z)-tetradecatrienoyl-CoA => acetyl-coa + cis,cis,cis-3,6,9-dodecatrienoyl-coa  (mitochondrion)
   Genes: Acaa2 or Hadhb

75. Dodecenoyl-CoA isomerase (n-3,C12:3) (DDCI123n3m)
   (2e,6z,9z)-dodecatrienoyl-coa <=> cis,cis,cis-3,6,9-dodecatrienoyl-coa  (mitochondrion)
   Genes: Eci2 or Eci1

76. acyl-CoA dehydrogenase (n-3,C16:4) (FAOXC164C165m)
   FAD + (4Z,7Z,10Z,13Z)-hexadecatetraenoyl-CoA => FADH2 + (2Z,4Z,7Z,10Z,13Z)-hexadecapentenoyl-CoA  (mitochondrion)
   Genes: Acadl or Acadvl or Acad9

77. 2,4 Dienoyl-CoA reductase (n-3,C16:4) (FAOXC165C164m)
   H+ + NADPH + (2Z,4Z,7Z,10Z,13Z)-hexadecapentenoyl-CoA <=> NADP+ + (3Z,7Z,10Z,13Z)-hexadecatetraenoyl-CoA  (mitochondrion)
   Genes: Decr1

78. Dodecenoyl-CoA isomerase (n-3,C16:4) (DDCI164n3m)
   2,7,10,13-hexadecatetraenoyl coenzyme a <=> (3Z,7Z,10Z,13Z)-hexadecatetraenoyl-CoA  (mitochondrion)
   Genes: Eci2 or Eci1

79. acyl-CoA dehydrogenase (n-7,C14:1) (ACOAD141n7m)
   FAD + cis-7-tetradecenoyl-CoA <=> FADH2 + trans,cis-myristo-2,7-dienoyl coenzyme a  (mitochondrion)
   Genes: Acadm or Acadl or Acadvl or Acad9

80. 3-hydroxyacyl-CoA dehydratase (n-7,C14:1) (3HAD141n7m)
   h2o + trans,cis-myristo-2,7-dienoyl coenzyme a <=> (S)-3-hydroxy-(7Z)-tetradecenoyl-CoA  (mitochondrion)
   Genes: Hadha

81. 3-hydroxyacyl-CoA dehydrogenase (n-7,C14:1) (3HDH141n7m)
   NAD+ + (S)-3-hydroxy-(7Z)-tetradecenoyl-CoA <=> H+ + NADH + 3-oxomyrist-7-enoyl coenzyme a  (mitochondrion)
   Genes: Hsd17b10 or Hadha or Hadh

82. Transport of 3-Hydroxytetradecenoyl Coenzyme A from Mitochondria into Cytosol (C141ACBP)
   (S)-3-hydroxy-(7Z)-tetradecenoyl-CoA [mitochondrion] <=> (S)-3-hydroxy-(7Z)-tetradecenoyl-CoA [cytosol]
   Genes: Dbi

83. Production of 3-Hydroxytetradecenoyl Carnitine (C141OHc)
   l-carnitine + (S)-3-hydroxy-(7Z)-tetradecenoyl-CoA <=> CoA + 3-hydroxy tetradecenoyl-7-carnitine  (cytosol)
   Genes: Cpt1a or Cpt1b or Cpt1c

84. Excretion of 3-Hydroxy Tetradecenoyl-7-Carnitine (C141OHe)
   3-hydroxy tetradecenoyl-7-carnitine [cytosol] => 3-hydroxy tetradecenoyl-7-carnitine [extracellular space]
   Genes: LOC100755796

85. Beta oxidation fatty acid (FAOXC141_7Em)
   h2o + CoA + NAD+ + FAD + cis-7-tetradecenoyl-CoA => acetyl-coa + H+ + NADH + FADH2 + (5e)c12:1 fatty acyl-coa, derived from c18:1  (mitochondrion)
   Genes: Acadl and Hadha and Hadhb

86. Beta oxidation fatty acid (FAOXC121_5Em)
   h2o + CoA + NAD+ + FAD + (5e)c12:1 fatty acyl-coa, derived from c18:1 => acetyl-coa + H+ + NADH + FADH2 + trans-3-decenoyl-CoA  (mitochondrion)
   Genes: (Acadm or Acadl or Acadvl) and Hadha and Hadhb

87. acyl-CoA dehydrogenase (n-5,C12:1) (ACOAD121n5m)
   FADH2 + (5z)-dodecenoyl-coa <=> FAD + trans,cis-dodeca-2,5-dienoyl coenzyme a  (mitochondrion)
   Genes: Acadl or Acadvl or Acad9

88. RE2915M
   FADH2 + trans,cis-dodeca-2,5-dienoyl coenzyme a <=> FAD + (5z)-dodecenoyl-coa  (mitochondrion)
   Genes: Acadm or Acadl or Acadsb or Acad11

89. Dodecenoyl Coenzyme A Isomerase (HMR_3272)
   trans-dodec-2-enoyl-coa <=> (5z)-dodecenoyl-coa  (mitochondrion)
   Genes: Ech1 or Eci1 or Eci2

90. acyl-CoA dehydrogenase (n-3,C8:1) (ACOAD81n3m)
   FAD + 5-octenoyl coenzyme a => FADH2 + (2e,5z)-octadienoyl-coa  (mitochondrion)
   Genes: Acads or Acadm or Acadsb or Acadl

91. 3-hydroxyacyl-CoA dehydratase (n-3,C8:1) (3HAD81n3m)
   h2o + (2e,5z)-octadienoyl-coa <=> 3(S)-hydroxy-(5Z)-Octenoyl-CoA  (mitochondrion)
   Genes: Hadha

92. 3-hydroxyacyl-CoA dehydrogenase (n-3,C8:1) (3HDH81n3m)
   NAD+ + 3(S)-hydroxy-(5Z)-Octenoyl-CoA => H+ + NADH + 3-oxo-(5Z)-Octenoyl-CoA  (mitochondrion)
   Genes: Hadha

93. acetyl-CoA C-acyltransferase (n-3,C8:1) (ACACT81n3m)
   CoA + 3-oxo-(5Z)-Octenoyl-CoA => acetyl-coa + 3-hexenoyl coenzyme a  (mitochondrion)
   Genes: Acaa2 or Hadhb

94. 3-hydroxyacyl-CoA dehydratase (n-3,C12:3) (3HAD123n3m)
   h2o + (2e,6z,9z)-dodecatrienoyl-coa <=> (S)-3-hydroxy-(6Z,9Z)-dodecadienoyl-CoA  (mitochondrion)
   Genes: Hadha

95. 3-hydroxyacyl-CoA dehydrogenase (n-3,C12:3) (3HDH123n3m)
   NAD+ + (S)-3-hydroxy-(6Z,9Z)-dodecadienoyl-CoA => H+ + NADH + (S)-3-hydroxy-(6Z,9Z)-dodecadienoyl-CoA  (mitochondrion)
   Genes: Hadha

96. acetyl-CoA C-acyltransferase (n-3,C12:3) (ACACT123n3m)
   CoA + (S)-3-hydroxy-(6Z,9Z)-dodecadienoyl-CoA => acetyl-coa + (4z,7z)-decadienoyl-coa  (mitochondrion)
   Genes: Acaa2 or Hadhb

97. acyl-CoA dehydrogenase (n-3,C10:2) (FAOXC102C103m)
   FAD + (4z,7z)-decadienoyl-coa => FADH2 + 2-trans-4-cis-7-cis-decatrienoyl-coa  (mitochondrion)
   Genes: Acadl or Acadvl or Acad9

98. 2,4 Dienoyl-CoA reductase (n-3,C10:2) (FAOXC103C102m)
   H+ + NADPH + 2-trans-4-cis-7-cis-decatrienoyl-coa <=> NADP+ + (3z,7z)-decadienoyl-coa  (mitochondrion)
   Genes: Decr1

99. Dodecenoyl-CoA isomerase (n-3,C10:2) (DDCI102n3m)
   2-trans-7-cis-decadienoyl-coa <=> (3z,7z)-decadienoyl-coa  (mitochondrion)
   Genes: Eci2 or Eci1

100. 3-hydroxyacyl-CoA dehydrogenase (n-C26:0) (3HDH260p)
   NAD+ => H+ + NADH  (peroxisome)
   Genes: Hsd17b4 or Ehhadh

101. Acetate--CoA ligase (ACCOAL2)
   atp c10h12n5o13p3 + 2 H+ + acetate => diphosphate + 5-acetylphosphoadenosine  (cytosol)
   Genes: Aacs or Acss2

102. acetyl CoA synthase (ACOAS)
   CoA + 5-acetylphosphoadenosine => amp c10h12n5o7p + 2 H+ + acetyl-coa  (cytosol)
   Genes: Aacs or Acss2

103. acetyl-CoA carboxylase (ACCOAC), EC 6.4.1.2
   atp c10h12n5o13p3 + acetyl-coa + bicarbonate => H+ + phosphate + adp c10h12n5o10p2 + malonyl coa c24h33n7o19p3s  (cytosol)
   Genes: Acaca and Acacb

104. fatty-acyl-CoA elongation (n-C20:4CoA) (FAEL204)
   3 H+ + 2 NADPH + c20:4-coa + malonyl coa c24h33n7o19p3s => h2o + co2 + 2 NADP+ + CoA + adrenyl coenzyme a  (cytosol)
   Genes: (Elovl1 or Elovl2 or Elovl4 or Elovl5) and (Hacd1 or Hacd2 or Hacd3 or Hacd4) and Hsd17b12 and Tecr

105. carnitine O-palmitoyltransferase (ADRNCPT1)
   adrenyl coenzyme a + l-carnitine <=> CoA + Docosa-4,7,10,13,16-pentaenoyl carnitine  (cytosol)
   Genes: Cpt1c or Cpt1b or Cpt1a

106. transport into the mitochondria (carnitine) (ADRNCRNt)
   Docosa-4,7,10,13,16-pentaenoyl carnitine [cytosol] => Docosa-4,7,10,13,16-pentaenoyl carnitine [mitochondrion]
   Genes: Slc25a20

107. carnitine transferase (ADRNCPT2)
   CoA + Docosa-4,7,10,13,16-pentaenoyl carnitine => l-carnitine + adrenyl coenzyme a  (mitochondrion)
   Genes: Cpt2

108. acyl-CoA dehydrogenase (n-6,C22:4) (ACOAD224n6m)
   FAD + adrenyl coenzyme a => FADH2 + 2e,7z,10z,13z,16z-docosapentaenoyl-coa  (mitochondrion)
   Genes: Acadvl

109. 3-hydroxyacyl-CoA dehydratase (n-6,C22:4) (3HAD224n6m)
   h2o + 2e,7z,10z,13z,16z-docosapentaenoyl-coa <=> 3(s)-hydroxy-cis-15-tetracosaenoyl-coa  (mitochondrion)
   Genes: Hadha

110. 3-hydroxyacyl-CoA dehydrogenase (n-6,C22:4) (3HDH224n6m)
   NAD+ + 3(s)-hydroxy-cis-15-tetracosaenoyl-coa => H+ + NADH + 3-oxo-cis-15-tetracosaenoyl-coa  (mitochondrion)
   Genes: Hadha

111. acetyl-CoA C-acyltransferase (n-6,C22:4) (ACACT224n6m)
   CoA + 3-oxo-cis-15-tetracosaenoyl-coa => acetyl-coa + c20:4-coa  (mitochondrion)
   Genes: Acaa2 or Hadhb

112. acyl-CoA dehydrogenase (n-6,C20:4) (ACOAD204n6m)
   FAD + c20:4-coa => FADH2 + 2-trans-cis,cis,cis,cis-4,8,11,14-eicosapentaenoyl-coa  (mitochondrion)
   Genes: Acadvl

113. 3-hydroxyacyl-CoA dehydratase (n-6,C20:4) (3HAD204n6m)
   h2o + 2-trans-cis,cis,cis,cis-4,8,11,14-eicosapentaenoyl-coa <=> (S)-3-hyroxy-(5Z,8Z,11Z,14Z)-eicosatetraenoyl-CoA  (mitochondrion)
   Genes: Hadha

114. 3-hydroxyacyl-CoA dehydrogenase (n-6,C20:4) (3HDH204n6m)
   NAD+ + (S)-3-hyroxy-(5Z,8Z,11Z,14Z)-eicosatetraenoyl-CoA => H+ + NADH + 3-oxo-(5Z,8Z,11Z,14Z)-eicosatetraenoyl-CoA  (mitochondrion)
   Genes: Hadha

115. acetyl-CoA C-acyltransferase (n-6,C20:4) (ACACT204n6m)
   CoA + 3-oxo-(5Z,8Z,11Z,14Z)-eicosatetraenoyl-CoA => acetyl-coa + (3Z,6Z,9Z,12Z)-octadecatetraenoyl-CoA  (mitochondrion)
   Genes: Acaa2 or Hadhb

116. Dodecenoyl-CoA isomerase (n-3,C18:4) (DDCI184n6m)
   (2Z,6Z,9Z,12Z)-octadecatetraenoyl-CoA <=> (3Z,6Z,9Z,12Z)-octadecatetraenoyl-CoA  (mitochondrion)
   Genes: Eci2 or Eci1

117. Beta oxidation of long chain fatty acid (FAOXC184_3Z_6Z_9Z_12Zm)
   h2o + CoA + NAD+ + (3Z,6Z,9Z,12Z)-octadecatetraenoyl-CoA => acetyl-coa + H+ + NADH + 4z,7z,10z-hexadecatrienoyl coenzyme a  (mitochondrion)
   Genes: (Acadl or Acadvl) and Hadha and Hadhb

118. Beta Oxidation of Long Chain Fatty Acid (FAOXC204)
   9 h2o + 9 CoA + 9 NAD+ + 5 FAD + c20:4-coa => 10 acetyl-coa + 9 H+ + 9 NADH + 5 FADH2  (mitochondrion)
   Genes: Acads or Acads or Acadm or Acadm

119. Beta oxidation of long chain fatty acid (FAOXC204_5Z_8Z_11Z_14Zm)
   h2o + CoA + NAD+ + FAD + c20:4-coa => acetyl-coa + H+ + NADH + FADH2 + (3Z,6Z,9Z,12Z)-octadecatetraenoyl-CoA  (mitochondrion)
   Genes: (Acadvl or Acadl) and Hadha and Hadhb

120. Acyl Coenzyme A Oxidase (RE2985M)
   o2 + c20:4-coa => hydrogen peroxide + 2-trans-cis,cis,cis,cis-4,8,11,14-eicosapentaenoyl coenzyme a  (mitochondrion)
   Genes: Acox1

121. 2, 4-Dienoyl Coenzyme A Reductase (NADPH) (HMR_3446)
   H+ + NADPH + 2-trans-cis,cis,cis,cis-4,8,11,14-eicosapentaenoyl coenzyme a => NADP+ + trans-3-cis-8,11,14-eicosatetraenoyl coenzyme a  (mitochondrion)
   Genes: Decr1 or Decr2

122. Dodecenoyl Coenzyme A Isomerase (HMR_3447)
   trans-3-cis-8,11,14-eicosatetraenoyl coenzyme a => (2E,8Z,11Z,14Z)-icosatetraenoyl-CoA(4-)  (mitochondrion)
   Genes: Ech1 or Eci1 or Eci2

123. 3-hydroxyacyl-CoA dehydratase (n-6,C20:3) (HMR_3449)
   h2o + (2E,8Z,11Z,14Z)-icosatetraenoyl-CoA(4-) <=> 3(s)-hydroxy-dihomo-gama-linolenoyl coenzyme a  (mitochondrion)
   Genes: Hadha

124. 3-hydroxyacyl-CoA dehydrogenase (n-6,C20:3) (HMR_3450)
   NAD+ + 3(s)-hydroxy-dihomo-gama-linolenoyl coenzyme a => H+ + NADH + 3-oxo-dihomo-gama-linolenoyl-coa  (mitochondrion)
   Genes: Hadha

125. acetyl-CoA C-acyltransferase (n-6,C20:3) (HMR_3451)
   CoA + 3-oxo-dihomo-gama-linolenoyl-coa => acetyl-coa + gamma-linolenoyl-coa  (mitochondrion)
   Genes: Acaa2 or Hadhb

126. acyl-CoA dehydrogenase (n-6,C18:3) (ACOAD183n6m)
   FAD + gamma-linolenoyl-coa => FADH2 + (2Z,6Z,9Z,12Z)-octadecatetraenoyl-CoA  (mitochondrion)
   Genes: Acadl or Acadvl or Acad9

127. 3-hydroxyacyl-CoA dehydratase (n-6,C18:3) (3HAD183n6m)
   h2o + (2Z,6Z,9Z,12Z)-octadecatetraenoyl-CoA <=> (S)-3-hydroxy-(6Z,9Z,12Z,15Z)-ocatadecatetraenoyl-CoA  (mitochondrion)
   Genes: Hadha

128. 3-hydroxyacyl-CoA dehydratase (n-3,C18:4) (3HAD184n3m)
   h2o + (2Z,6Z,9Z,12Z,15Z)-octadecapentenoyl-CoA <=> (S)-3-hydroxy-(6Z,9Z,12Z,15Z)-ocatadecatetraenoyl-CoA  (mitochondrion)
   Genes: Hadha

129. 3-hydroxyacyl-CoA dehydrogenase (n-6,C18:3) (HMR_3454)
   NAD+ + (S)-3-hydroxy-(6Z,9Z,12Z,15Z)-ocatadecatetraenoyl-CoA => H+ + NADH + 3-oxo-(6Z,9Z,12Z,15Z)-ocatadecatetraenoyl-CoA  (mitochondrion)
   Genes: Hadha

130. Fatty Acid Beta Oxidation (C18:4->C16:3), Mitochondrial (FAOXC184C163m)
   h2o + CoA + NAD+ + (2Z,6Z,9Z,12Z)-octadecatetraenoyl-CoA => acetyl-coa + H+ + NADH + 4,7,10-hexadecatrienoyl coenzyme a  (mitochondrion)
   Genes: Hadha and Hadhb

131. Fatty Acid Beta Oxidation (C16:3->C16:4), Mitochondrial (FAOXC163C164Gm)
   FAD + 4,7,10-hexadecatrienoyl coenzyme a => FADH2 + (2Z,4Z,7Z,10Z)-hexadecatetraenoyl-CoA  (mitochondrion)
   Genes: Acadvl or Acadl

132. Beta oxidation of long chain fatty acid (FAOXC183_6Z_9Z_12Zm)
   h2o + CoA + NAD+ + FAD + gamma-linolenoyl-coa => acetyl-coa + H+ + NADH + FADH2 + 4z,7z,10z-hexadecatrienoyl coenzyme a  (mitochondrion)
   Genes: (Acadl or Acadvl) and Hadha and Hadhb

133. Beta Oxidation of Fatty Acid (FAOXC183806m)
   5 h2o + 5 CoA + 5 NAD+ + 2 o2 + gamma-linolenoyl-coa => 5 acetyl-coa + 5 H+ + 5 NADH + 2 hydrogen peroxide + octanoyl-coa (n-c8:0coa)  (mitochondrion)
   Genes: Acadm or Acads

134. Fatty Acid Beta Oxidation (C18:3->C16:3), Mitochondrial (FAOXC183C163Gm)
   h2o + CoA + NAD+ + FAD + gamma-linolenoyl-coa => acetyl-coa + H+ + NADH + FADH2 + 4,7,10-hexadecatrienoyl coenzyme a  (mitochondrion)
   Genes: (Acadl or Acadvl) and Hadha and Hadhb

135. Medium-Chain Acyl Coenzyme A Dehydrogenase (HMR_3452)
   FAD + gamma-linolenoyl-coa => FADH2 + 2e,6z,9z,12z-octadecatetraenoyl coenzyme a  (mitochondrion)
   Genes: Acadvl or Acadl or Acadm or Acad9

136. Enoyl Coenzyme A Hydratase (HMR_3453)
   h2o + 2e,6z,9z,12z-octadecatetraenoyl coenzyme a => (S)-3-hydroxy-(6Z,9Z,12Z,15Z)-ocatadecatetraenoyl-CoA  (mitochondrion)
   Genes: Hadha or Echs1

137. Dodecenoyl-CoA isomerase (n-3,C22:5) (DDCI225n3m)
   2e,7z,10z,13z,16z-docosapentaenoyl-coa <=> (3Z,7Z,10Z,13Z,16Z)-docosapentaenoyl-CoA  (mitochondrion)
   Genes: Eci2 or Eci1

138. 2,4 Dienoyl-CoA reductase (n-3,C22:5) (DECR226n3m)
   H+ + NADPH + (2Z,4Z,7Z,10Z,13Z,16Z)-docosahexaenoyl-CoA <=> NADP+ + (3Z,7Z,10Z,13Z,16Z)-docosapentaenoyl-CoA  (mitochondrion)
   Genes: Decr1

139. Beta oxidation of long chain fatty acid (FAOXC2242046m)
   h2o + CoA + NAD+ + FAD + adrenyl coenzyme a => acetyl-coa + H+ + NADH + FADH2 + c20:4-coa  (mitochondrion)
   Genes: Acadvl and Hadha and Hadhb

140. Enoyl Coenzyme A Hydratase (HMR_3421)
   10 h2o + 10 CoA + 10 NAD+ + 6 FAD + adrenyl coenzyme a => 11 acetyl-coa + 10 H+ + 10 NADH + 6 FADH2  (mitochondrion)
   Genes: Hsd17b10 or Acadvl or Acadl or Acadm or Echs1 or Hadhb or Acaa2 or Acad9

141. Carnitine O-Acetyltransferase (TTDCPT2)
   CoA + tetradecanoylcarnitine <=> l-carnitine + tetradecanoyl-coa (n-c14:0coa)  (mitochondrion)
   Genes: Crat or Cpt2

142. Transport of 11-Octadecenoyl Carnitine into the Mitochondrial Matrix (OCD11CRNCPT2_1)
   CoA + 11-octadecenoyl carnitine <=> l-carnitine + cis-vaccenoyl CoA  (mitochondrion)
   Genes: Cpt2

143. Palmitoyl-CoA:L-carnitine O-palmitoyltransferase Fatty acid metabolism EC:2.3.1.21 (r0434)
   l-carnitine + palmitoyl-coa (n-c16:0coa) <=> CoA + L-Palmitoylcarnitine  (mitochondrion)
   Genes: Cpt1a and Cpt2

144. C160 transport into the mitochondria (C160CPT2), EC 2.3.1.21
   CoA + L-Palmitoylcarnitine => l-carnitine + palmitoyl-coa (n-c16:0coa)  (mitochondrion)
   Genes: Cpt2

145. Palmitoyl Coenzyme A:L-Carnitine O-Palmitoyltransferase (r0446)
   2 H+ + l-carnitine + hexadec-2-enoyl-CoA <=> CoA + L-Palmitoylcarnitine  (mitochondrion)
   Genes: Cpt1a or Cpt2

146. Fatty Acid Beta Oxidation (C16->C16Oh), Mitochondrial (FAOXC16C16OHm)
   h2o + FAD + palmitoyl-coa (n-c16:0coa) => FADH2 + 3-hydroxyhexadecanoylcoa  (mitochondrion)
   Genes: Acadvl and Hadha

147. (S)-3-Hydroxyhexadecanoyl-CoA:NAD+ oxidoreductase Fatty acid elongation in mitochondria / Fatty acid metabolism EC:1.1.1.211 EC:1.1.1.35 (r0714)
   NAD+ + 3-hydroxyhexadecanoylcoa => H+ + NADH + 3-oxohexadecanoyl-coa  (mitochondrion)
   Genes: Hadha or Ehhadh or Hadh

148. myristoyl-CoA:acetylCoA C-myristoyltransferase Fatty acid elongation in mitochondria / Fatty acid metabolism EC:2.3.1.16 (r0653)
   CoA + 3-oxohexadecanoyl-coa => acetyl-coa + tetradecanoyl-coa (n-c14:0coa)  (mitochondrion)
   Genes: Hadhb or Scp2

149. acyl-CoA dehydrogenase (n-C14:0) (ACOAD140m)
   FAD + tetradecanoyl-coa (n-c14:0coa) => FADH2 + (2e)-tetradecenoyl coenzyme a  (mitochondrion)
   Genes: Acadm or Acadl or Acadvl or Acad9

150. 3-hydroxyacyl-CoA dehydratase (n-C14:0) (3HAD140m)
   h2o + (2e)-tetradecenoyl coenzyme a <=> (s)-3-hydroxytetradecanoyl-coa  (mitochondrion)
   Genes: Hadha

151. 3-hydroxyacyl-CoA dehydrogenase (n-C14:0) (r0718)
   NAD+ + (s)-3-hydroxytetradecanoyl-coa => H+ + NADH + 3-oxotetradecanoyl-coa  (mitochondrion)
   Genes: Hadha or Ehhadh or Hadh or Hsd17b10 or Hadhb

152. acetyl-CoA C-acyltransferase (n-C14:0) (r0639)
   CoA + 3-oxotetradecanoyl-coa => acetyl-coa + dodecanoyl-coa (n-c12:0coa)  (mitochondrion)
   Genes: Acaa2 or Hadhb or Scp2

153. acyl-CoA dehydrogenase (n-C12:0) (HMR_3135)
   FAD + dodecanoyl-coa (n-c12:0coa) => FADH2 + trans-dodec-2-enoyl-coa  (mitochondrion)
   Genes: Acadm or Acadl or Acadvl

154. 3-hydroxyacyl-CoA dehydratase (n-C12:0) (3HAD120m)
   h2o + trans-dodec-2-enoyl-coa <=> (s)-3-hydroxydodecanoyl-coa  (mitochondrion)
   Genes: Hadha

155. 3-hydroxyacyl-CoA dehydrogenase (n-C12:0) (r0722)
   NAD+ + (s)-3-hydroxydodecanoyl-coa => H+ + NADH + 3-oxododecanoyl-coa  (mitochondrion)
   Genes: Hadha or Ehhadh or Hadh or Hsd17b10 or Hadhb

156. acetyl-CoA C-acyltransferase (n-C12:0) (ACACT120m)
   CoA + 3-oxododecanoyl-coa => acetyl-coa + decanoyl-coa (n-c10:0coa)  (mitochondrion)
   Genes: Acaa2 or Hadhb

157. mitochondrial acyl-CoA thioesterase (C10:0) (ACOATE100m)
   h2o + decanoyl-coa (n-c10:0coa) => CoA + H+ + decanoate (n-c10:0)  (mitochondrion)
   Genes: Acot7 or Them4 or Acot13

158. fatty-acid--CoA ligase (n-C10:0), mitochondrial (FACOAL100im)
   CoA + atp c10h12n5o13p3 + decanoate (n-c10:0) => amp c10h12n5o7p + diphosphate + decanoyl-coa (n-c10:0coa)  (mitochondrion)
   Genes: LOC100767739 or LOC100755056 or Acsm3 or LOC100767354 or LOC100755162

159. acyl-CoA dehydrogenase (n-C10:0) (HMR_3142)
   FAD + decanoyl-coa (n-c10:0coa) => FADH2 + trans-dec-2-enoyl-coa  (mitochondrion)
   Genes: Acadm or Acadl or Acadvl

160. dodecenoyl-Coenzyme A delta isomerase (DCIm)
   trans-dodec-2-enoyl-coa <=> 3Z-dodecenoyl-CoA  (mitochondrion)
   Genes: Eci1 or LOC100773350 or Eci2

161. Beta oxidation fatty acid (FAOXC121_3Zm)
   h2o + CoA + NAD+ + 3Z-dodecenoyl-CoA => acetyl-coa + H+ + NADH + decanoyl-coa (n-c10:0coa)  (mitochondrion)
   Genes: (Eci1 or LOC100773350 or Eci2) and Hadha and Hadhb

162. trans-Dodec-2-enoyl-CoA reductase Fatty acid elongation in mitochondria EC:1.3.1.38 (r0638)
   NADP+ + dodecanoyl-coa (n-c12:0coa) <=> H+ + NADPH + trans-dodec-2-enoyl-coa  (mitochondrion)
   Genes: Pecr or Mecr

163. trans-Tetradec-2-enoyl-CoA reductase Fatty acid elongation in mitochondria EC:1.3.1.38 (r0652)
   NADP+ + tetradecanoyl-coa (n-c14:0coa) <=> H+ + NADPH + (2e)-tetradecenoyl coenzyme a  (mitochondrion)
   Genes: Pecr or Mecr

164. (S)-3-Hydroxytetradecanoyl-CoA hydro-lyase Fatty acid elongation in mitochondria / Fatty acid metabolism EC:4.2.1.17 (r0720)
   h2o + (2e)-tetradecenoyl coenzyme a => (s)-3-hydroxytetradecanoyl-coa  (mitochondrion)
   Genes: Hadha or Echs1 or Ehhadh

165. Beta oxidation of long chain fatty acid (FAOXC140120m)
   h2o + CoA + NAD+ + FAD + tetradecanoyl-coa (n-c14:0coa) => acetyl-coa + H+ + NADH + FADH2 + dodecanoyl-coa (n-c12:0coa)  (mitochondrion)
   Genes: Acadl and (Echs1 or Hadh or Hadha) and (Acaa2 or Hadhb)

166. Medium-Chain Acyl Coenzyme A Dehydrogenase (HMR_3128)
   FAD + tetradecanoyl-coa (n-c14:0coa) => FADH2 + (2e)-tetradecenoyl coenzyme a  (mitochondrion)
   Genes: Acadvl or Acadl or Acadm or Acad9

167. acyl-CoA dehydrogenase (n-C16:0) (HMR_3121)
   FAD + palmitoyl-coa (n-c16:0coa) => FADH2 + trans-hexadec-2-enoyl-coa  (mitochondrion)
   Genes: Acadm or Acadl or Acadvl or Acad9

168. 3-hydroxyacyl-CoA dehydratase (n-C16:0) (3HAD160m)
   h2o + trans-hexadec-2-enoyl-coa <=> (s)-3-hydroxyhexadecanoyl-coa  (mitochondrion)
   Genes: Hadha

169. 3-hydroxyacyl-CoA dehydrogenase (n-C16:0) (3HDH160m)
   NAD+ + (s)-3-hydroxyhexadecanoyl-coa => H+ + NADH + 3-oxohexadecanoyl-coa  (mitochondrion)
   Genes: Hsd17b10 or Hadha or Hadh

170. Beta Oxidation Fatty Acid (FAOXC161802m)
   4 h2o + 4 CoA + 4 NAD+ + 3 FAD + trans-hexadec-2-enoyl-coa => 4 acetyl-coa + 4 H+ + 4 NADH + 3 FADH2 + octanoyl-coa (n-c8:0coa)  (mitochondrion)
   Genes: Acadm or Acads

171. Trans-Hexadec-2-Enoyl Coenzyme A Reductase (r0309)
   NADP+ + palmitoyl-coa (n-c16:0coa) <=> H+ + NADPH + trans-hexadec-2-enoyl-coa  (mitochondrion)
   Genes: Pecr or Mecr

172. Palmitoyl Coenzyme A:Oxygen 2-Oxidoreductase (r0310)
   FAD + palmitoyl-coa (n-c16:0coa) => FADH2 + trans-hexadec-2-enoyl-coa  (mitochondrion)
   Genes: Acadvl or Acadl or Acadm

173. acyl-CoA dehydrogenase (n-c18:1(n-7)) (ACOAD181m)
   FAD + cis-vaccenoyl CoA => FADH2 + (2E,9Z)-octadecadienoyl-CoA(4-)  (mitochondrion)
   Genes: Acadm or Acadl or Acadvl or Acad9

174. Enoyl Coenzyme A Hydratase (HMR_3245)
   h2o + (2E,9Z)-octadecadienoyl-CoA(4-) => (s)-3-hydroxy-11-cis-octadecenoyl coenzyme a  (mitochondrion)
   Genes: Hadha or Echs1